Organism: Homo sapiens
Category: Metabolic

Reactions:
1. NADH + Dihydroxyacetone phosphate + Hydrogen Ion => NAD + Glycerol 3-phosphate; catalysed by Glycerol-3-phosphate dehydrogenase [NAD(+)], cytoplasmic (GPD1)
2. Octanoyl-CoA + Glycerol 3-phosphate => Coenzyme A + LPA(8:0/0:0); catalysed by Glycerol-3-phosphate acyltransferase 1, mitochondrial (GPAM)
3. LPA(8:0/0:0) + Isoeicosanoyl-CoA => Coenzyme A + PA(8:0/i-20:0); catalysed by 1-acyl-sn-glycerol-3-phosphate acyltransferase alpha (AGPAT1)
4. PA(8:0/i-20:0) + Water => DG(8:0/i-20:0/0:0) + Phosphate; catalysed by Phosphatidate phosphatase LPIN1 (LPIN1)
5. Anteisotridecanoyl-CoA + DG(8:0/i-20:0/0:0) => Coenzyme A + TG(8:0/i-20:0/a-13:0); catalysed by Diacylglycerol O-acyltransferase 1 (DGAT1)

Linked pathways:
Glycolysis via Dihydroxyacetone phosphate

Proteins:
Glycerol-3-phosphate acyltransferase 1, mitochondrial (GPAM, Q9HCL2); Glycerol-3-phosphate dehydrogenase [NAD(+)], cytoplasmic (GPD1, P21695); 1-acyl-sn-glycerol-3-phosphate acyltransferase alpha (AGPAT1, Q99943); Diacylglycerol O-acyltransferase 1 (DGAT1, O75907); Phosphatidate phosphatase LPIN1 (LPIN1, Q14693)

Metabolites:
Anteisotridecanoyl-CoA; Coenzyme A; DG(8:0/i-20:0/0:0); Dihydroxyacetone phosphate; Glycerol 3-phosphate; Hydrogen Ion; Isoeicosanoyl-CoA; LPA(8:0/0:0); NAD; NADH; Octanoyl-CoA; PA(8:0/i-20:0); Phosphate; TG(8:0/i-20:0/a-13:0); Water

Description:
A triglyceride (TG, triacylglycerol, TAG, or triacylglyceride) is an ester derived from glycerol and three fatty acids. Triglycerides are the main constituents of body fat in humans and other animals, as well as vegetable fat. They are also present in the blood to enable the bidirectional transference of adipose fat and blood glucose from the liver, and are a major component of human skin oils. (Wikipedia) De novo biosynthesis of triglycerides is also known as the phosphatidic acid pathway, and it is mainly associated with the liver and adipose tissue. All membrane-localized enzymes are coloured dark green in the image. First, dihydroxyacetone phosphate (or glycerone phosphate) from glycolysis is used by the cytosolic enzyme glycerol-3-phosphate dehydrogenase [NAD(+)] to synthesize sn-glycerol 3-phosphate. Second, the mitochondrial outer membrane enzyme glycerol-3-phosphate acyltransferase esterifies an acyl-group to the sn-1 position of sn-glycerol 3-phosphate to form 1-acyl-sn-glycerol 3-phosphate (lysophosphatidic acid or LPA). The next three steps are localized to the endoplasmic reticulum membrane. The enzyme 1-acyl-sn-glycerol-3-phosphate acyltransferase converts LPA into phosphatidic acid (1,2-diacyl-sn-glycerol 3-phosphate) by esterifying an acyl-group to the sn-2 position of the glycerol backbone. Next, magnesium-dependent phosphatidate phosphatase catalyzes the conversion of phosphatidic acid into diacylglycerol. Last, the enzyme diacylglycerol O-acyltransferase synthesizes triacylglycerol from diacylglycerol and a fatty acyl-CoA.

References:
PMID 18238778, PMID 21873652, PMID 16214399, PMID 8944226, PMID 24549054, PMID 7772607, PMID 14702039, PMID 17974005

Pathway: De Novo Triacylglycerol Biosynthesis TG(8:0/i-20:0/a-13:0) (SMP0037761, PW038664)